Ubiquinone and other terpenoid-quinone biosynthesis - Rickettsia rickettsii R
KEGG pathway rrr00130
Organism: Rickettsia rickettsii R (Prokaryotes > Bacteria > Alphaproteobacteria > Rickettsia)
The steps and any description are KEGG's general ones. This genome's genes are matched to them by orthology.
Class: Metabolism > Metabolism of cofactors and vitamins

Ubiquinone biosynthesis, prokaryotes, chorismate (+ polyprenyl-PP) => ubiquinol (module M00117, partly present):
(1) Chorismate <=> 4-Hydroxybenzoate. Reaction R01302. No gene is listed for this step.
(2) 4-Hydroxybenzoate + all-trans-Polyprenyl diphosphate => 4-Hydroxy-3-polyprenylbenzoate. all-trans-Polyprenyl diphosphate + 4-Hydroxybenzoate <=> 4-Hydroxy-3-polyprenylbenzoate + Diphosphate (R05000, EC 2.5.1.39). Catalysed by 4-hydroxybenzoate polyprenyltransferase: ubiA (RRR_05460).
(3) 4-Hydroxy-3-polyprenylbenzoate => 2-Polyprenylphenol. 2-Polyprenylphenol + CO2 <=> 4-Hydroxy-3-polyprenylbenzoate (R04985, EC 4.1.1.98). Catalysed by 4-hydroxy-3-polyprenylbenzoate decarboxylase: RRR_06515; flavin prenyltransferase: RRR_04230.
(4) 2-Polyprenylphenol => 2-Polyprenyl-6-hydroxyphenol. Reaction R08768. No gene is listed for this step.
(5) 2-Polyprenyl-6-hydroxyphenol => 2-Polyprenyl-6-methoxyphenol. 2-Polyprenyl-6-hydroxyphenol + S-Adenosyl-L-methionine <=> 2-Polyprenyl-6-methoxyphenol + S-Adenosyl-L-homocysteine (R08769, EC 2.1.1.222). Catalysed by 2-polyprenyl-6-hydroxyphenyl methylase / 3-demethylubiquinone-9 3-methyltransferase: RRR_04950.
(6) 2-Polyprenyl-6-methoxyphenol => 2-Methoxy-6-all-trans-polyprenyl-1,4-benzoquinol. 2-Polyprenyl-6-methoxyphenol + Oxygen <=> 2-Methoxy-6-all-trans-polyprenyl-1,4-benzoquinol + H2O (R12658, EC 1.14.13.-). Catalysed by 2-octaprenyl-6-methoxyphenol hydroxylase: RRR_04425.
(7) 2-Methoxy-6-all-trans-polyprenyl-1,4-benzoquinol => 5-Methoxy-2-methyl-3-(all-trans-polyprenyl)benzene-1,4-diol. S-Adenosyl-L-methionine + 2-Methoxy-6-all-trans-polyprenyl-1,4-benzoquinol <=> S-Adenosyl-L-homocysteine + 5-Methoxy-2-methyl-3-(all-trans-polyprenyl)benzene-1,4-diol (R09737, EC 2.1.1.201). Catalysed by demethylmenaquinone methyltransferase / 2-methoxy-6-polyprenyl-1,4-benzoquinol methylase: RRR_05380.
(8) 5-Methoxy-2-methyl-3-(all-trans-polyprenyl)benzene-1,4-diol => 3-Demethylubiquinol. 5-Methoxy-2-methyl-3-(all-trans-polyprenyl)benzene-1,4-diol + Reduced acceptor + Oxygen <=> 3-Demethylubiquinol + Acceptor + H2O (R12067, EC 1.14.99.60). Catalysed by 3-demethoxyubiquinol 3-hydroxylase: RRR_01335.
(9) 3-Demethylubiquinol => Ubiquinol. S-Adenosyl-L-methionine + 3-Demethylubiquinol <=> S-Adenosyl-L-homocysteine + Ubiquinol (R12657, EC 2.1.1.64). Catalysed by 2-polyprenyl-6-hydroxyphenyl methylase / 3-demethylubiquinone-9 3-methyltransferase: RRR_04950.

Further reactions:
* Demethylmenaquinol => Menaquinol. Demethylmenaquinol + S-Adenosyl-L-methionine <=> Menaquinol + S-Adenosyl-L-homocysteine (R09736, EC 2.1.1.163). Catalysed by demethylmenaquinone methyltransferase / 2-methoxy-6-polyprenyl-1,4-benzoquinol methylase: RRR_05380.
* Links 2-Polyprenyl-3-methyl-6-methoxy-1,4-benzoquinone and 2-Polyprenyl-3-methyl-5-hydroxy-6-methoxy-1,4-benzoquinone. 2-Polyprenyl-3-methyl-6-methoxy-1,4-benzoquinone + Reduced acceptor + Oxygen <=> 2-Polyprenyl-3-methyl-5-hydroxy-6-methoxy-1,4-benzoquinone + Acceptor + H2O (R08775, EC 1.14.13.-). Catalysed by 3-demethoxyubiquinol 3-hydroxylase: RRR_01335.
* 2-Polyprenyl-6-methoxyphenol + Oxygen <=> 2-Polyprenyl-6-methoxy-1,4-benzoquinone + H2O (R08773, EC 1.14.13.-). Catalysed by 2-octaprenyl-6-methoxyphenol hydroxylase: RRR_04425.
* 2-Polyprenyl-6-methoxy-1,4-benzoquinone + S-Adenosyl-L-methionine <=> 2-Polyprenyl-3-methyl-6-methoxy-1,4-benzoquinone + S-Adenosyl-L-homocysteine (R08774). Catalysed by demethylmenaquinone methyltransferase / 2-methoxy-6-polyprenyl-1,4-benzoquinol methylase: RRR_05380.
